Primary bile acid biosynthesis in Gardnerella vaginalis
Subsystem of 2702.525 (emmamglass/bacterialvaginosis_interactions), a genome-scale metabolic model of Gardnerella vaginalis. It holds 4 reactions and 1 gene.
The model file names no subsystems; reactions are grouped by the subsystem or pathway that their identifiers have in BiGG, VMH, KEGG or MetaCyc, so a group may be only a fragment of its pathway.
Identifiers like metg:HT051_02635 are KEGG genes, often of other species, which seem to stand in for this genome's matching genes.

reaction | equation | compartment | EC | gene rule | PMID
rxn02795_c: Glycochenodeoxycholate amidohydrolase | Glycochenodeoxycholate + H2O <=> Chenodiol + Glycine | cytosol | 3.5.1.24 | metg:HT051_02635 | -
rxn04068_c: Glycocholate amidohydrolase | Glycocholate + H2O <=> Cholate + Glycine | cytosol | 3.5.1.24 | metg:HT051_02635 | -
rxn02015_c: Taurocholate amidohydrolase | Taurocholate + H2O <=> Taurine + Cholate | cytosol | 3.5.1.24 | metg:HT051_02635 | -
rxn02796_c: chenodeoxycholoyltaurine amidohydrolase | Taurochenodeoxycholate + H2O <=> Taurine + Chenodiol | cytosol | 3.5.1.24, 3.5.1.74 | metg:HT051_02635 | -